One subsystem of AGORA2 Bacteroides vulgatus CL09T03C04, a genome-scale metabolic model of Bacteroides vulgatus CL09T03C04, version 2.01: 10 reactions and 9 genes.

1. D-2,3-Dikety 4-deoxy-epi-inisitol dehydratase, EC 3.7.1.22
   D-2,3-Diketo 4-deoxy-epi-inositol + H2O => 5-Deoxy glucuronic acid + H+  (cytosol)
   Genes: HMPREF1058_RS01550
   MetaNetX MNXR75503

2. 1-Phosphatidyl-1D-Myo-Inositol-3, 4-Bisphosphate 4-Phosphohydrolase, EC 3.1.3.66
   H2O + 1-phosphatidyl-1D-myo-inositol 3,4-bisphosphate(5-) => 1-phosphatidyl-1D-myo-inositol 3-phosphate(3-) + phosphate  (cytosol)
   Genes: HMPREF1058_RS02960
   Rhea 17196; KEGG R07299

3. Inositol-1, 4, 5-Trisphosphate 3-Kinase
   ATP + 1D-myo-inositol 1,4,5-trisphosphate(6-) => ADP + H+ + 1D-myo-inositol 1,3,4,5-tetrakisphosphate(8-)  (cytosol)
   Genes: WP_005849482.1 or HMPREF1058_RS12890
   MetaNetX MNXR101564

4. Myo-inositol-1-phosphate isomerase, EC 5.5.1.4
   1D-myo-inositol 1-phosphate(2-) <=> D-Glucose 6-phosphate  (cytosol)
   Genes: HMPREF1058_RS17075
   MetaNetX MNXR69445

5. Myo-Inositol 1-Phosphatase, EC 3.1.3.25
   H2O + 1D-myo-inositol 1-phosphate(2-) => myo-inositol + phosphate  (cytosol)
   Genes: HMPREF1058_RS03895
   Rhea 27673; KEGG R01185; MetaNetX MNXR101570

6. Inositol-3, 4-Bisphosphate 4-Phosphatase, EC 3.1.3.66
   H2O + 1D-myo-Inositol 3,4-bisphosphate => 1D-myo-inositol 3-phosphate(2-) + phosphate  (cytosol)
   Genes: HMPREF1058_RS02960
   MetaNetX MNXR100776

7. Myo-Inositol 3-Phosphatase, EC 3.1.3.25
   H2O + 1D-myo-inositol 3-phosphate(2-) => myo-inositol + phosphate  (cytosol)
   Genes: HMPREF1058_RS03895
   Rhea 30742; KEGG R01187; MetaNetX MNXR101574

8. Myo-Inositol 4-Phosphatase, EC 3.1.3.25
   H2O + 1D-myo-inositol 4-phosphate(2-) => myo-inositol + phosphate  (cytosol)
   Genes: HMPREF1058_RS03895
   Rhea 30738; KEGG R01186; MetaNetX MNXR101579

9. myo-Inositol-hexakisphosphate 6-phosphohydrolase
   H2O + myo-inositol hexakisphosphate(12-) <=> myo-inositol 1,3,4,5,6-pentakisphosphate(10-) + phosphate  (cytosol)
   Genes: HMPREF1058_RS01235 or WP_005842290.1

10. ATP:1-phosphatidyl-1D-myo-inositol-4-phosphate 5-phosphotransferase
   ATP + 1-phosphatidyl-1D-myo-inositol 4-phosphate(3-) <=> ADP + H+ + phosphatidylinositol 4,5-bisphosphate  (cytosol)
   Genes: WP_005838813.1

Genes: HMPREF1058_RS01550, HMPREF1058_RS02960, WP_005849482.1, HMPREF1058_RS12890, HMPREF1058_RS17075, HMPREF1058_RS03895, HMPREF1058_RS01235, WP_005842290.1, WP_005838813.1

Subsystem: Inositol phosphate metabolism